KBase model GCF_000092265.1: Glyoxylate and dicarboxylate metabolism
Organism: Moraxella catarrhalis BBH18
7 reactions and 6 genes.
The model file names no subsystems; reactions are grouped by the subsystem or pathway that their identifiers have in BiGG, VMH, KEGG or MetaCyc, so a group may be only a fragment of its pathway.

- Isocitrate <-> Succinate + Glyoxalate in the cytosol. isocitrate glyoxylate-lyase (succinate-forming) (EC 4.1.3.1), encoded by MCR_RS07315.
- H2O + NAD + Glyoxalate <-> NADH + 2 H+ + Oxalate in the cytosol. aldehyde dehydrogenase (glyoxylate, NAD), encoded by MCR_RS02560 and MCR_RS02555.
- 2 H2O2 -> 2 H2O + O2 in the cytosol. hydrogen-peroxide:hydrogen-peroxide oxidoreductase (EC 1.11.1.21, 1.11.1.6), encoded by MCR_RS06640.
- 2 L-Glutamate + 2 Oxidizedferredoxin <-> 2-Oxoglutarate + L-Glutamine + 2 H+ + 2 Reducedferredoxin in the cytosol. L-Glutamate:ferredoxin oxidoreductase (transaminating) (EC 1.4.7.1), encoded by MCR_RS00575.
- H2O + 2-Phosphoglycolate -> Phosphate + Glycolate in the cytosol. 2-Phosphoglycolate phosphohydrolase (EC 3.1.3.18), encoded by MCR_RS01700.
- CO2 + Glycolaldehyde -> H+ + Hydroxypyruvate in the cytosol. hydroxypyruvate carboxy-lyase (glycolaldehyde-forming) (EC 4.1.1.40), no gene assigned.
- CO2 + Formate -> H+ + Oxalate in the cytosol. Oxalate carboxy-lyase (EC 4.1.1.2), no gene assigned.